# 1,6-Anhydro-N-acetylmuramic Acid Recycling (SMP0478354, PW500051)

Organism: Prevotella timonensis 4401737 = DSM 22865 = JCM 15640
Category: Metabolite Pathway / Metabolic
Propagated by homology from SMP0002076

## Summary
Most bacteria, including Escherichia coli, are composed of murein which protects and stabilizes the cell wall. Over half of the murein is broken down by Escherichia coli and recycled for the next generation. The main muropeptide is GlcNAc-anhydro-N-acetylmuramic acid (anhMurNAc)-l-Ala-γ-d-Glu-meso-Dap-d-Ala which enters the cytoplasm by AmpG protein. The peptide is then released from the muropeptide. 1,6-Anhydro-N-acetylmuramic acid (anhMurNAc) is recycled by its conversion to N-acetylglucosamine-phosphate (GlcNAc-P). The sugar is phosphorylated by anhydro-N-acetylmuramic acid kinase (AnmK) to produce MurNAc-P. Etherase cleaves MurNAc-P to produce N-acetyl-D-glucosamine 6-phosphate. The product can undergo further degradation or be recycled into peptidoglycan monomers. The pathway's final product is a peptidoglycan biosynthesis precursor, UDP-N-acetyl-α-D-muramate. The enzyme muropeptide ligase (mpl), attaches the recovered Ala-Glu-DAP tripeptide to the precursor UDP-N-acetyl-α-D-muramate to return to the peptide to the peptidoglycan biosynthetic pathway to synthesize the cell wall.